Path2Models BMID000000140493: Nitrotoluene degradation
Organism: Methanocaldococcus jannaschii (strain ATCC 43067 / DSM 2661 / JAL-1 / JCM 10045 / NBRC 100440)
1 reaction and 7 genes.
The model assigns no subsystems; reactions are grouped by the KEGG pathway of their KEGG reaction, so a group may be only a fragment of its pathway. Arrows are two-way because the pipeline did not curate directions.

1. R08034 (MNXR17778_i), EC 1.12.7.2, 1.12.99.6, 1.2.7.1, 1.2.7.4, 1.2.99.2, 2.1.1.245
   2,4-Diamino-6-nitrotoluene <=> 2,4-Diamino-6-hydroxylaminotoluene  (intracellular)
   Genes: porB or porA or porD or porC or MJ_RS01390 or MJ_RS01395 or cooS

Genes: porB, porA, porD, porC, MJ_RS01390, MJ_RS01395, cooS